One subsystem of Lactobacillus reuteri strain 103b (Tjmoutinho/Lactobacillus), a genome-scale metabolic model of Limosilactobacillus reuteri: 7 reactions and 4 genes.
The model file names no subsystems; reactions are grouped by the subsystem or pathway that their identifiers have in BiGG, VMH, KEGG or MetaCyc, so a group may be only a fragment of its pathway.

1. UDP-N-acetylmuramoyl-L-alanyl-D-glutamate:L-lysine gamma-ligase (ADP-forming), EC 6.3.2.7
   ATP + L-Lysine + UDP-N-acetylmuramoyl-L-alanyl-D-glutamate <-> ADP + Phosphate + H+ + UDP-N-acetylmuramoyl-L-alanyl-D-glutamyl-L-lysine  (cytosol)
   Genes: 1598_._347_._peg_._993

2. Undecaprenyl-diphosphate phosphohydrolase, EC 3.6.1.27
   H2O + Bactoprenyl diphosphate -> Phosphate + 2 H+ + Undecaprenylphosphate  (cytosol)

3. UDPMurAc(oyl-L-Ala-D-gamma-Glu-L-Lys-D-Ala-D-Ala):undecaprenyl-phosphate phospho-N-acetylmuramoyl-pentapeptide-transferase, EC 2.7.8.13
   Undecaprenylphosphate + UDPMurAc(oyl-L-Ala-D-gamma-Glu-L-Lys-D-Ala-D-Ala) <-> UMP + MurAc(oyl-L-Ala-D-gamma-Glu-L-Lys-D-Ala-D-Ala)-diphospho- undecaprenol  (cytosol)
   Genes: 1598_._347_._peg_._812

4. UDP-N-acetylmuramoyl-L-alanyl-gamma-D-glutamyl-meso-2,6-diaminopimeloyl-D-alanyl-D-alanine:undecaprenyl-phosphate phospho-N-acetylmuramoyl-pentapeptide-transferase, EC 2.7.8.13
   Undecaprenylphosphate + UDP-N-acetylmuramoyl-L-alanyl-D-glutamyl-6-carboxy-L-lysyl-D-alanyl- D-alanine <-> UMP + Undecaprenyl-diphospho-N-acetylmuramoyl-L-alanyl-D-glutamyl-meso-2-6-diaminopimeloyl-D-alanyl-D-alanine  (cytosol)
   Genes: 1598_._347_._peg_._812

5. UDP-N-acetyl-D-glucosamine:undecaprenyl-diphospho-N-acetylmuramoyl-L-alanyl-gamma-D-glutamyl-meso-2,6-diaminopimeloyl-D-alanyl-D-alanine 4-beta-N-acetylglucosaminlytransferase, EC 2.4.1.227
   UDP-N-acetylglucosamine + Undecaprenyl-diphospho-N-acetylmuramoyl-L-alanyl-D-glutamyl-meso-2-6-diaminopimeloyl-D-alanyl-D-alanine <-> UDP + Undecaprenyl-diphospho-N-acetylmuramoyl--N-acetylglucosamine-L-ala-D-glu-meso-2-6-diaminopimeloyl-D-ala-D-ala  (cytosol)
   Genes: 1598_._347_._peg_._814

6. UDP-N-acetyl-D-glucosamine:N-acetyl-alpha-D-muramyl(oyl-L-Ala-gamma-D-Glu-L-Lys-D-Ala-D-Ala)-diphosphoundecaprenol 4-beta-N-acetylglucosaminlytransferase, EC 2.4.1.227
   UDP-N-acetylglucosamine + MurAc(oyl-L-Ala-D-gamma-Glu-L-Lys-D-Ala-D-Ala)-diphospho- undecaprenol <-> UDP + Undecaprenyl-diphospho-N-acetylmuramoyl-(N-acetylglucosamine)-L-alanyl-gamma-D-glutamyl-L-lysyl-D-alanyl-D-alanine  (cytosol)
   Genes: 1598_._347_._peg_._814

7. Undecaprenyl-diphospho-N-acetylmuramoyl-(N-acetylglucosamine)-L-alanyl-gamma-D-glutamyl-L-lysyl-D-alanyl-D-alanine:ammonia ligase (ADP-forming), EC 6.3.5.-
   ATP + NH3 + Undecaprenyl-diphospho-N-acetylmuramoyl-(N-acetylglucosamine)-L-alanyl-gamma-D-glutamyl-L-lysyl-D-alanyl-D-alanine -> ADP + Phosphate + H+ + Undecaprenyl-diphospho-N-acetylmuramoyl-(N-acetylglucosamine)-L-alanyl-D-isoglutaminyl-L-lysyl-D-alanyl-D-alanine  (cytosol)
   Genes: 1598_._347_._peg_._986

Subsystem: Peptidoglycan biosynthesis